One subsystem of E3R11_ (sirno/niche_expansion_data), a genome-scale metabolic model of an organism or community that the file does not name: 5 reactions and 3 genes.
The model file names no subsystems; reactions are grouped by the subsystem or pathway that their identifiers have in BiGG, VMH, KEGG or MetaCyc, so a group may be only a fragment of its pathway.

- H2O + Nicotinamide adenine dinucleotide + Propanal → 2 H+ + Nicotinamide adenine dinucleotide - reduced + Propionate (n-C3:0) in the cytosol. Aldehyde dehydrogenase  propanal  NAD, encoded by SEED_fig_6666666_304737_peg_3793.
- H2O + Nicotinamide adenine dinucleotide + Aminoacetaldehyde → Glycine + H+ + Nicotinamide adenine dinucleotide - reduced in the cytosol. Aldehyde dehydrogenase  aminoacetaldehyde  NAD, encoded by SEED_fig_6666666_304737_peg_3793.
- 2 Glyoxylate + H+ → CO2 + 2 Hydroxy 3 oxopropanoate in the cytosol. Glyoxalate carboligase (EC 4.1.1.47), no gene assigned.
- (R)-Glycerate + Nicotinamide adenine dinucleotide ⇌ H+ + Nicotinamide adenine dinucleotide - reduced + 2 Hydroxy 3 oxopropanoate in the cytosol. 2 hydroxy 3 oxopropionate reductase  NAD (EC 1.1.1, 1.1.1.60), encoded by SEED_fig_6666666_304737_peg_4252.
- H2O + Salicin 6-phosphate → D-Glucose 6-phosphate + 2 Hydroxymethyl phenol in the cytosol. Salicin 6 phosphate glucohydrolase (EC 3.2.1.86), encoded by SEED_fig_6666666_304737_peg_2595.

Subsystem: Carbohydrates and related molecules